One subsystem of SRR9275238.asm1 (Gibbons-Lab/2021_microbiome_course_data), a genome-scale metabolic model of an organism or community that the file does not name: 43 reactions and 28 genes.
The model file names no subsystems; reactions are grouped by the subsystem or pathway that their identifiers have in BiGG, VMH, KEGG or MetaCyc, so a group may be only a fragment of its pathway.

1. L arabinitol transport via passive diffusion
   L Arabinitol [extracellular space] <=> L Arabinitol [cytosol]

2. 4 aminobutyrate reversible transport in via proton symport
   4-Aminobutanoate [extracellular space] + H+ [extracellular space] => 4-Aminobutanoate [cytosol] + H+ [cytosol]
   Genes: k141_26_59

3. Acetaldehyde reversible transport
   Acetaldehyde [extracellular space] <=> Acetaldehyde [cytosol]
   Genes: none (spontaneous)

4. N-acetyl-D-mannosamine transport via PTS
   N-Acetyl-D-mannosamine [extracellular space] + Phosphoenolpyruvate [cytosol] => N-Acetyl-D-mannosamine 6-phosphate [cytosol] + Pyruvate [cytosol]
   Genes: k141_0_58

5. N-acetylneuraminate proton symport
   N-Acetylneuraminate [extracellular space] + H+ [extracellular space] => N-Acetylneuraminate [cytosol] + H+ [cytosol]
   Genes: k141_24_17

6. 2 oxoglutarate reversible transport via symport
   2-Oxoglutarate [extracellular space] + H+ [extracellular space] => 2-Oxoglutarate [cytosol] + H+ [cytosol]
   Genes: k141_44_103 or k141_46_42

7. L alanine reversible transport via proton symport
   L-Alanine [extracellular space] + H+ [extracellular space] => L-Alanine [cytosol] + H+ [cytosol]
   Genes: k141_24_47

8. Alanine-Sodium symporter
   L-Alanine [extracellular space] + Sodium [extracellular space] => L-Alanine [cytosol] + Sodium [cytosol]
   Genes: k141_24_47 or k141_28_5 or k141_44_119

9. L arganine reversible transport via proton symport
   L-Arginine [extracellular space] + H+ [extracellular space] => L-Arginine [cytosol] + H+ [cytosol]
   Genes: k141_26_59 or k141_28_5

10. ARGtiDF
   L-Arginine [extracellular space] <=> L-Arginine [cytosol]
   Genes: k141_28_5 or k141_44_119

11. CAATPS
   ATP [cytosol] + 2 Calcium [cytosol] + H2O [cytosol] => ADP [cytosol] + 2 Calcium [extracellular space] + H+ [extracellular space] + Phosphate [cytosol]
   Genes: k141_37_6

12. CO2 transporter via diffusion
   CO2 [extracellular space] <=> CO2 [cytosol]
   Genes: none (spontaneous)

13. Deoxyribose transport via ABC system
   ATP [cytosol] + Deoxyribose [extracellular space] + H2O [cytosol] => ADP [cytosol] + Deoxyribose [cytosol] + H+ [cytosol] + Phosphate [cytosol]
   Genes: k141_46_61 and k141_46_64 and k141_56_5

14. Ethanolamine transport via diffusion  extracellular
   Ethanolamine [extracellular space] <=> Ethanolamine [cytosol]

15. Iron  II  transport
   Fe2+ [extracellular space] => Fe2+ [cytosol]
   Genes: k141_40_24

16. Glycoaldehydye reversible transport
   Glycolaldehyde [extracellular space] <=> Glycolaldehyde [cytosol]

17. Glyceraldehyde facilitated diffusion
   D-Glyceraldehyde [extracellular space] <=> D-Glyceraldehyde [cytosol]
   Genes: k141_0_59

18. Glycolate transport via diffusion
   Glycolate [extracellular space] <=> Glycolate [cytosol]

19. Glycerol transport via channel
   Glycerol [cytosol] <=> Glycerol [extracellular space]
   Genes: k141_0_59

20. Glycine reversible transport via proton symport
   Glycine [extracellular space] + H+ [extracellular space] => Glycine [cytosol] + H+ [cytosol]
   Genes: k141_24_47 or k141_24_51

21. Guanine reversible transport via proton symport
   Guanine [extracellular space] + H+ [extracellular space] => Guanine [cytosol] + H+ [cytosol]
   Genes: k141_44_135

22. H2O transport via diffusion
   H2O [extracellular space] <=> H2O [cytosol]
   Genes: k141_0_59 or k141_27_2 (can also be spontaneous)

23. Hypoxanthine reversible transport via proton symport
   H+ [extracellular space] + Hypoxanthine [extracellular space] => H+ [cytosol] + Hypoxanthine [cytosol]
   Genes: k141_44_135

24. Potassium reversible transport  via proton symport
   H+ [extracellular space] + Potassium [extracellular space] => H+ [cytosol] + Potassium [cytosol]
   Genes: k141_12_43 or k141_12_44 or (k141_12_43 and k141_12_44)

25. L lysine reversible transport via proton symport
   H+ [extracellular space] + L-Lysine [extracellular space] => H+ [cytosol] + L-Lysine [cytosol]
   Genes: k141_26_59

26. LYStiDF
   L-Lysine [extracellular space] <=> L-Lysine [cytosol]
   Genes: k141_26_25 or k141_26_59 or k141_28_5 or k141_44_119

27. Maltotetraose transport via ABC system, EC 3.6.3
   ATP [cytosol] + H2O [cytosol] + Maltotetraose [extracellular space] => ADP [cytosol] + H+ [cytosol] + Maltotetraose [cytosol] + Phosphate [cytosol]
   Genes: k141_44_34

28. Maltose transport in via proton symport
   H+ [extracellular space] + Maltose [extracellular space] => H+ [cytosol] + Maltose [cytosol]
   Genes: k141_24_17

29. D mannose transport in via proton symport
   H+ [extracellular space] + D-Mannose [extracellular space] => H+ [cytosol] + D-Mannose [cytosol]
   Genes: k141_24_17 or k141_44_46

30. Sodium proton antiporter  HNA is 11
   H+ [extracellular space] + Sodium [cytosol] => H+ [cytosol] + Sodium [extracellular space]
   Genes: k141_13_19 or k141_60_35

31. Nicotinamide acid uptake
   Nicotinamide [extracellular space] <=> Nicotinamide [cytosol]

32. Ammonia reversible transport
   Ammonium [extracellular space] <=> Ammonium [cytosol]
   Genes: k141_0_33

33. Heme transport
   Protoheme [extracellular space] <=> Protoheme [cytosol]

34. Phosphate reversible transport via symport
   H+ [extracellular space] + Phosphate [extracellular space] => H+ [cytosol] + Phosphate [cytosol]
   Genes: k141_4_11

35. L proline reversible transport via proton symport
   H+ [extracellular space] + L-Proline [extracellular space] => H+ [cytosol] + L-Proline [cytosol]
   Genes: k141_24_51 or k141_46_42 or k141_55_38

36. Na+/Proline-L symporter
   Sodium [extracellular space] + L-Proline [extracellular space] => Sodium [cytosol] + L-Proline [cytosol]
   Genes: k141_55_38

37. Spermidine transport in via proton antiport
   H+ [extracellular space] + Spermidine [cytosol] => H+ [cytosol] + Spermidine [extracellular space]

38. Sucrose transport in via proton symport
   H+ [extracellular space] + Sucrose [extracellular space] => H+ [cytosol] + Sucrose [cytosol]
   Genes: k141_24_17

39. Uracil transport via facilated diffusion
   Uracil [extracellular space] <=> Uracil [cytosol]
   Genes: k141_4_5

40. Urea transport via facilitate diffusion
   Urea [extracellular space] <=> Urea [cytosol]
   Genes: k141_0_59

41. Ornithine transport via diffusion
   Ornithine [extracellular space] <=> Ornithine [cytosol]
   Genes: k141_28_5 or k141_44_119

42. Putrescine/ornithine antiporter
   Ornithine [cytosol] + Putrescine [extracellular space] <=> Ornithine [extracellular space] + Putrescine [cytosol]
   Genes: k141_44_119

43. Orntithine reversible transport in via proton symport
   H+ [extracellular space] + Ornithine [extracellular space] => H+ [cytosol] + Ornithine [cytosol]
   Genes: k141_26_59

Genes: k141_26_59, k141_0_58, k141_24_17, k141_44_103, k141_46_42, k141_24_47, k141_28_5, k141_44_119, k141_37_6, k141_46_61, k141_46_64, k141_56_5, k141_40_24, k141_0_59, k141_24_51, k141_44_135, k141_27_2, k141_12_43, k141_12_44, k141_26_25, k141_44_34, k141_44_46, k141_13_19, k141_60_35, k141_0_33, k141_4_11, k141_55_38, k141_4_5

Subsystem: Transport, extracellular